One subsystem of Prokaryote_Universal (emmamglass/reconstructor), a genome-scale metabolic model of an organism or community that the file does not name: 8 reactions.
The model file names no subsystems; reactions are grouped by the subsystem or pathway that their identifiers have in BiGG, VMH, KEGG or MetaCyc, so a group may be only a fragment of its pathway.

1. 9Beta-Pimara-7,15-Diene,Nadph:Oxygen 19-Oxidoreductase, EC 1.14.13.144
   NADPH + O2 + H+ + (-)-9beta-pimara-7,15-diene → H2O + NADP + (-)-9beta-pimara-7,15-dien-19-ol  (cytosol)

2. 9Beta-Pimara-7,15-Dien-19-Ol,Nadph:Oxygen 19-Oxidoreductase, EC 1.14.13.144
   NADPH + O2 + H+ + (-)-9beta-pimara-7,15-dien-19-ol → 2 H2O + NADP + (-)-9beta-pimara-7,15-dien-19-al  (cytosol)

3. 9Beta-Pimara-7,15-Dien-19-Al,Nadph:Oxygen 19-Oxidoreductase, EC 1.14.13.144
   NADPH + O2 + (-)-9beta-pimara-7,15-dien-19-al → H2O + NADP + (-)-9beta-pimara-7,15-dien-19-oate  (cytosol)

4. (-)-9Beta-Pimara-7,15-Dien-19-Al Monooxygenase
   O2 + Red-NADPH-Hemoprotein-Reductases + (-)-9beta-pimara-7,15-dien-19-al ⇌ H2O + 2 H+ + Flavin + (-)-9beta-pimara-7,15-dien-19-oate  (cytosol)

5. (-)-9Beta-Pimara-7,15-Diene Monooxygenase
   O2 + (-)-9beta-pimara-7,15-diene + Red-NADPH-Hemoprotein-Reductases ⇌ H2O + H+ + Flavin + (-)-9beta-pimara-7,15-dien-19-ol  (cytosol)

6. syn-pimaradiene 6-hydroxylase
   O2 + (-)-9beta-pimara-7,15-diene + Red-NADPH-Hemoprotein-Reductases ⇌ H2O + H+ + Flavin + 6beta-hydroxy-9beta-pimara-7,15-diene  (cytosol)

7. (-)-9Beta-Pimara-7,15-Dien-19-Ol Dehydrogenase
   O2 + Red-NADPH-Hemoprotein-Reductases + (-)-9beta-pimara-7,15-dien-19-ol ⇌ 2 H2O + H+ + Flavin + (-)-9beta-pimara-7,15-dien-19-al  (cytosol)

8. Momilactone A Synthase, EC 1.1.1.295
   3beta-Hydroxy-9beta-pimara-7,15-diene-19,6beta-olide + NAD(P)+ ⇌ H+ + Momilactone A + NADH-P-OR-NOP  (cytosol)

Subsystem: momilactone A biosynthesis